Putative Transporters in an organism or community that the file does not name
Subsystem of GCF_016027455.1 (allons42/eBiota), a genome-scale metabolic model of an organism or community that the file does not name. It holds 5 reactions and 3 genes.
The model file names no subsystems; reactions are grouped by the subsystem or pathway that their identifiers have in BiGG, VMH, KEGG or MetaCyc, so a group may be only a fragment of its pathway.

1. Cyanate transport via proton symport
   Cyanate [extracellular space] + H+ [extracellular space] => Cyanate [cytosol] + H+ [cytosol]
   Genes: WP_006026710.1

2. D-galactarte transport via proton symport, reversible
   D-Galactarate [extracellular space] + H+ [extracellular space] <=> D-Galactarate [cytosol] + H+ [cytosol]
   Genes: WP_009910985.1

3. D-glucarate transport via proton symport, reversible
   D-Glucarate [extracellular space] + H+ [extracellular space] <=> D-Glucarate [cytosol] + H+ [cytosol]
   Genes: WP_009910985.1

4. 3-hydroxycinnamic acid transport via proton symport, reversible
   3-hydroxycinnamic acid [extracellular space] + H+ [extracellular space] <=> 3-hydroxycinnamic acid [cytosol] + H+ [cytosol]
   Genes: WP_006029618.1

5. 3-(3-hydroxyphenyl)propionate transport via proton symport, reversible
   3-(3-hydroxy-phenyl)propionate [extracellular space] + H+ [extracellular space] <=> 3-(3-hydroxy-phenyl)propionate [cytosol] + H+ [cytosol]
   Genes: WP_006029618.1